KBase model GCF_000242255.2: Glycine, serine and threonine metabolism
Organism: Frateuria aurantia DSM 6220
23 reactions and 26 genes.
The model file names no subsystems; reactions are grouped by the subsystem or pathway that their identifiers have in BiGG, VMH, KEGG or MetaCyc, so a group may be only a fragment of its pathway.

- H2O + NAD + Betaine aldehyde => NADH + 2 H+ + BET in the cytosol. p-cumic alcohol:NAD+ oxidoreductase (EC 1.2.1.8), encoded by FRAAU_RS00845.
- ATP + L-Aspartate <=> ADP + 4-Phospho-L-aspartate in the cytosol. ATP:L-aspartate 4-phosphotransferase (EC 2.7.2.4), encoded by FRAAU_RS15760 and FRAAU_RS13650 and FRAAU_RS05595.
- NADPH + H+ + 4-Phospho-L-aspartate => NADP + Phosphate + L-Aspartate4-semialdehyde in the cytosol. L-Aspartate-4-semialdehyde:NADP+ oxidoreductase (phosphorylating) (EC 1.2.1.11), encoded by FRAAU_RS04505.
- NAD + L-Homoserine <=> NADH + H+ + L-Aspartate4-semialdehyde in the cytosol. L-Homoserine:NAD+ oxidoreductase (EC 1.1.1.3), encoded by FRAAU_RS15760 and FRAAU_RS05595.
- NADP + L-Homoserine <=> NADPH + H+ + L-Aspartate4-semialdehyde in the cytosol. L-Homoserine:NADP+ oxidoreductase (EC 1.1.1.3), encoded by FRAAU_RS15760 and FRAAU_RS05595.
- ATP + Glycerate <=> ADP + H+ + 3-Phosphoglycerate in the cytosol. ATP:(R)-glycerate 3-phosphotransferase (EC 2.7.1.31), encoded by FRAAU_RS12745.
- NAD + 3-Phosphoglycerate <=> NADH + H+ + 3-Phosphonooxypyruvate in the cytosol. 3-Phospho-D-glycerate:NAD+ 2-oxidoreductase (EC 1.1.1.95), encoded by FRAAU_RS04500 and FRAAU_RS11750.
- 2-Oxoglutarate + phosphoserine <=> L-Glutamate + 3-Phosphonooxypyruvate in the cytosol. 3-Phosphoserine:2-oxoglutarate aminotransferase (EC 2.6.1.52), encoded by FRAAU_RS10230 and FRAAU_RS05905.
- H2O + NADP + Betaine aldehyde => NADPH + 2 H+ + BET in the cytosol. p-Cumic alcohol:NADP+ oxidoreductase (EC 1.2.1.8), encoded by FRAAU_RS00845.
- ATP + L-Homoserine <=> ADP + H+ + O-Phospho-L-homoserine in the cytosol. ATP:L-homoserine O-phosphotransferase (EC 2.7.1.39), encoded by FRAAU_RS15765.
- H2O + O-Phospho-L-homoserine => Phosphate + L-Threonine in the cytosol. O-phospho-L-homoserine phosphate-lyase (adding water;L-threonine-forming) (EC 4.2.3.1, 4.2.99.2), encoded by FRAAU_RS15770.
- L-Threonine => NH3 + 2-Oxobutyrate in the cytosol. L-threonine ammonia-lyase (2-oxobutanoate-forming) (EC 4.3.1.19), encoded by FRAAU_RS00865.
- NAD + L-Threonine <=> NADH + H+ + L-2-Amino-acetoacetate in the cytosol. L-Threonine:NAD+ oxidoreductase (EC 1.1.1.103), encoded by FRAAU_RS05780.
- Acetyl-CoA + Glycine <=> CoA + L-2-Amino-acetoacetate in the cytosol. Acetyl-CoA:glycine C-acetyltransferase (EC 2.3.1.29), encoded by FRAAU_RS05770.
- L-Threonine <=> Glycine + Acetaldehyde in the cytosol. L-threonine acetaldehyde-lyase (glycine-forming) (EC 4.1.2.5), encoded by FRAAU_RS11910.
- H2O + Glycine + 5-10-Methylenetetrahydrofolate <=> L-Serine + Tetrahydrofolate in the cytosol. 5,10-Methylenetetrahydrofolate:glycine hydroxymethyltransferase (EC 2.1.2.1), encoded by FRAAU_RS02195.
- L-Serine => NH3 + Pyruvate in the cytosol. L-serine ammonia-lyase (EC 4.2.1.13, 4.3.1.17, 4.3.1.19), encoded by FRAAU_RS05635.
- L-Serine + Indoleglycerol phosphate => H2O + L-Tryptophan + Glyceraldehyde3-phosphate in the cytosol. L-serine hydro-lyase [adding 1-C-(indol-3-yl)glycerol 3-phosphate; L-tryptophan and glyceraldehyde-3-phosphate-forming] (EC 4.2.1.20), encoded by FRAAU_RS04540 and FRAAU_RS04535.
- Tetrahydrofolate + S-Aminomethyldihydrolipoylprotein => NH3 + 5-10-Methylenetetrahydrofolate + Dihydrolipolprotein in the cytosol. S-aminomethyldihydrolipoylprotein:(6S)-tetrahydrofolate aminomethyltransferase (ammonia-forming) (EC 2.1.2.10), encoded by FRAAU_RS13860 and FRAAU_RS13865.
- NAD + Dihydrolipolprotein <=> NADH + H+ + Lipoylprotein in the cytosol. dihydrolipoylprotein:NAD+ oxidoreductase (EC 1.8.1.4), encoded by FRAAU_RS13860 or (FRAAU_RS07580 and FRAAU_RS13855 and FRAAU_RS13860).
- Glycine + H+ + Lipoylprotein => CO2 + S-Aminomethyldihydrolipoylprotein in the cytosol. glycine:lipoylprotein oxidoreductase (decarboxylating and acceptor-aminomethylating) (EC 1.4.4.2), encoded by FRAAU_RS07580 or FRAAU_RS13855.
- H2O + O2 + Glycine => NH3 + H2O2 + Glyoxalate in the cytosol. glycine:oxygen oxidoreductase (deaminating) (EC 1.4.3.19, 1.4.3.2, 1.4.3.3), encoded by FRAAU_RS07500.
- H2O + Cystathionine => NH3 + L-Cysteine + 2-Oxobutyrate in the cytosol. L-cystathionine cysteine-lyase (deaminating; 2-oxobutanoate-forming) (EC 4.4.1.1), encoded by FRAAU_RS14035.

Genes: FRAAU_RS00845, FRAAU_RS05635, FRAAU_RS13860, FRAAU_RS07580, FRAAU_RS13855, FRAAU_RS15760, FRAAU_RS13650, FRAAU_RS05595, FRAAU_RS12745, FRAAU_RS02195, FRAAU_RS07500, FRAAU_RS04505, FRAAU_RS00865, FRAAU_RS15765, FRAAU_RS15770, FRAAU_RS04500, FRAAU_RS11750, FRAAU_RS13865, FRAAU_RS05780, FRAAU_RS14035, FRAAU_RS11910, FRAAU_RS04540, FRAAU_RS04535, FRAAU_RS05770, FRAAU_RS10230, FRAAU_RS05905